One subsystem of KBase model GCF_000195835.1, a genome-scale metabolic model of Mycobacterium tuberculosis variant bovis AF2122/97: 7 reactions and 27 genes.
The model file names no subsystems; reactions are grouped by the subsystem or pathway that their identifiers have in BiGG, VMH, KEGG or MetaCyc, so a group may be only a fragment of its pathway.

- NAD + CoA + 3-Oxopropanoate <=> NADH + CO2 + Acetyl-CoA in the cytosol. 3-Oxopropanoate:NAD+ oxidoreductase (decarboxylating, CoA-acetylating) (EC 1.2.1.18, 1.2.1.27), encoded by Mb0775c. KEGG R00705.
- L-Alanine + 3-Oxopropanoate <=> Pyruvate + beta-Alanine in the cytosol. L-Alanine:3-oxopropanoate aminotransferase (EC 2.6.1.18), encoded by Mb3362. KEGG R00907.
- NADH + 2 H+ + beta-Alanine <=> H2O + NAD + 3-Aminopropanal in the cytosol. 3-aminopropanal:NAD+ oxidoreductase (EC 1.2.1.-, 1.2.1.19, 1.2.1.3), encoded by Mb0791 and Mb0228c and Mb0467 and Mb1760 and Mb0152. KEGG R00904.
- NH3 + H2O2 + 3-Aminopropanal => H2O + O2 + 1,3-Propanediamine in the cytosol. primary-amine oxidase (EC 1.4.3.21, 1.4.3.22, 1.4.3.6), no gene assigned. KEGG R03139.
- ATP + beta-Alanine + Pantoate => PPi + AMP + 2 H+ + PAN in the cytosol. (R)-Pantoate:beta-alanine ligase (AMP-forming) (EC 6.3.2.1), encoded by Mb3632c. KEGG R02473.
- 3-Hydroxypropanoyl-CoA <=> H2O + Acrylyl-CoA in the cytosol. 3-Hydroxypropionyl-CoA hydro-lyase (EC 4.2.1.116, 4.2.1.17), encoded by Mb3421c and Mb1970c and Mb3408 and Mb1168 and Mb1507 and Mb1174c and Mb2855 and Mb3065c and Mb3803 and Mb2698 and Mb0692 and Mb0929 and Mb3545 and Mb1173c and Mb0694 and Mb0464c and Mb2511 and Mb0649c. KEGG R03045.
- L-Aspartate + H+ => CO2 + beta-Alanine in the cytosol. L-aspartate 1-carboxy-lyase (beta-alanine-forming) (EC 4.1.1.11, 4.1.1.15), encoded by Mb3631c. KEGG R00489.

Genes: Mb0775c, Mb3362, Mb3421c, Mb1970c, Mb3408, Mb1168, Mb1507, Mb1174c, Mb2855, Mb3065c, Mb3803, Mb2698, Mb0692, Mb0929, Mb3545, Mb1173c, Mb0694, Mb0464c, Mb2511, Mb0649c, Mb3631c, Mb0791, Mb0228c, Mb0467, Mb1760, Mb0152, Mb3632c

Subsystem: beta-Alanine metabolism